One subsystem of 1496.5985.PATRIC.KEGGprot.bhi (csbl/cdifficile_diet_interactions), a genome-scale metabolic model of an organism or community that the file does not name: 3 reactions and 2 genes.
The model file names no subsystems; reactions are grouped by the subsystem or pathway that their identifiers have in BiGG, VMH, KEGG or MetaCyc, so a group may be only a fragment of its pathway.
Identifiers like pfu:PF0075 are KEGG genes, often of other species, which seem to stand in for this genome's matching genes.

- 2-Phenyl-1,3-propanediol monocarbamate + NAD <-> 3-Carbamoyl-2-phenylpropionaldehyde + NADH + H+ in the cytosol. 2-phenyl-1,3-propanediol monocarbamate:NAD+ oxidoreductase (EC 1.1.1.1), encoded by pfu:PF0075 or toc:Toce_0214.
- 4-Hydroxy-5-phenyltetrahydro-1,3-oxazin-2-one + NAD -> 5-Phenyl-1,3-oxazinane-2,4-dione + NADH + H+ in the cytosol. 4-hydroxy-5-phenyltetrahydro-1,3-oxazin-2-one:NAD+ oxidoreductase (EC 1.1.1.1), encoded by pfu:PF0075 or toc:Toce_0214.
- Aldophosphamide + NADH + H+ <-> Alcophosphamide + NAD in the cytosol. alcophosphamide:NAD+ oxidoreductase (EC 1.1.1.1), encoded by pfu:PF0075 or toc:Toce_0214.

Subsystem: Drug metabolism - cytochrome P450